AGORA2 Staphylococcus epidermidis BCM HMP0060: Valine, leucine, and isoleucine metabolism
Organism: Staphylococcus epidermidis BCM HMP0060
37 reactions and 36 genes.

1. (S)-2-methylbutanoyl-CoA:enzyme N6-(dihydrolipoyl)lysine S-(2-methylbutanoyl)transferase (2MEBCOADH), EC 2.3.1.168
   2-methylbutanoyl-CoA(4-) + dihydrolipoamide <=> S-(2-Methylbutanoyl)-dihydrolipoamide + Coenzyme A  (cytosol)
   Genes: HMPREF0789_RS03165
   MetaNetX MNXR80058

2. 3-methylbutanoyl-CoA:enzyme N6-(dihydrolipoyl)lysine (3MEBCOADH), EC 2.3.1.168
   dihydrolipoamide + Isovaleryl-CoA <=> S-(2-Methylbutanoyl)-dihydrolipoamide + Coenzyme A  (cytosol)
   Genes: HMPREF0789_RS03165
   MetaNetX MNXR80105

3. LPAMMBT2, EC 1.2.4.4
   2-Methyl-1-hydroxybutyl-TPP + lipoamide <=> S-(2-Methylbutanoyl)-dihydrolipoamide + Thiamine diphosphate  (cytosol)
   Genes: HMPREF0789_RS03160 and HMPREF0789_RS03155
   MetaNetX MNXR80309

4. Branched-chain alpha-keto acid dehydrogenase, E1 component, beta subunit (EC 1.2.4.4) (3MOBDC2)
   3-methyl-2-oxobutanoate + proton + Thiamine diphosphate => 2-Methyl-1-hydroxypropyl-TPP + Carbon dioxide  (cytosol)
   Genes: HMPREF0789_RS03155 and HMPREF0789_RS03160
   MetaNetX MNXR75110

5. LPAMMPT, EC 1.2.4.4
   2-Methyl-1-hydroxypropyl-TPP + lipoamide <=> S-(2-Methylpropanoyl)-dihydrolipoamide + Thiamine diphosphate  (cytosol)
   Genes: HMPREF0789_RS03155 and HMPREF0789_RS03160
   MetaNetX MNXR80306

6. 2-methylpropanoyl-coa[c]:enzyme N6-(dihydrolipoyl)lysine (DHLCOALT), EC 2.3.1.168
   dihydrolipoamide + isobutyryl-CoA(4-) <=> S-(2-Methylpropanoyl)-dihydrolipoamide + Coenzyme A  (cytosol)
   Genes: HMPREF0789_RS03165
   MetaNetX MNXR79575

7. 3 methyl 2 oxopentanoate decarboxylase (3MOPDC2), EC 1.2.4.4
   3-methyl-2-oxopentanoate + proton + Thiamine diphosphate => 2-Methyl-1-hydroxybutyl-TPP + Carbon dioxide  (cytosol)
   Genes: HMPREF0789_RS03155 and HMPREF0789_RS03160
   MetaNetX MNXR80308

8. 4-methyl-2-oxopentanoate decarboxylase (4MOPDC2), EC 1.2.4.4
   4-methyl-2-oxopentanoate + proton + Thiamine diphosphate => 3-Methyl-1-hydroxybutyl-TPP + Carbon dioxide  (cytosol)
   Genes: HMPREF0789_RS03160 and HMPREF0789_RS03155
   MetaNetX MNXR75112

9. LPAMMBT, EC 1.2.4.4
   3-Methyl-1-hydroxybutyl-TPP + lipoamide <=> S-(3-Methylbutanoyl)-dihydrolipoamide + Thiamine diphosphate  (cytosol)
   Genes: HMPREF0789_RS03155 and HMPREF0789_RS03160
   MetaNetX MNXR80307

10. (S)-2-Aceto-2-hydroxybutanoate pyruvate-lyase (carboxylating) (ACHBPL), EC 2.2.1.6
   2-Oxobutanoate + Hydroxy ethyl Thiamin diphosphate <=> (S)-2-Aceto-2-hydroxybutanoate + Thiamine diphosphate  (cytosol)
   Genes: 525374.3.2091_7.peg or 525374.3.2092_6.peg
   MetaNetX MNXR79679

11. (S)-2-Aceto-2-hydroxybutanoate isomerase (2AHBUTI), EC 1.1.1.86, 5.4.99.3
   (S)-2-Aceto-2-hydroxybutanoate <=> (R)-3-Hydroxy-3-methyl-2-oxopentanoate  (cytosol)
   Genes: (ilvC or HMPREF0789_RS01645) or (HMPREF0789_RS01645 or ilvC)
   MetaNetX MNXR76597

12. (R)-2,3-Dihydroxy-3-methylpentanoate:NADP+ oxidoreductase (23DHMPO), EC 1.1.1.86
   (R)-2,3-Dihydroxy-3-methylpentanoate + Nicotinamide adenine dinucleotide phosphate <=> (R)-3-Hydroxy-3-methyl-2-oxopentanoate + proton + Nicotinamide adenine dinucleotide phosphate - reduced  (cytosol)
   Genes: (ilvC or HMPREF0789_RS01645) or (HMPREF0789_RS01645 or ilvC)
   MetaNetX MNXR83171

13. ketol-acid reductoisomerase (2-Acetolactate) (KARA2), EC 1.1.1.86
   (S)-2-Aceto-2-hydroxybutanoate + proton + Nicotinamide adenine dinucleotide phosphate - reduced <=> (R)-2,3-Dihydroxy-3-methylpentanoate + Nicotinamide adenine dinucleotide phosphate  (cytosol)
   Genes: 525374.3.2090.peg

14. Dihydroxy-acid dehydratase (2,3-dihydroxy-3-methylpentanoate) (DHAD2), EC 4.2.1.9
   (R)-2,3-Dihydroxy-3-methylpentanoate => 3-methyl-2-oxopentanoate + Water  (cytosol)
   Genes: 525374.3.2093.peg
   MetaNetX MNXR79704

15. Isoleucine Transaminase (ILETA), EC 2.6.1.42
   2-Oxoglutarate + L-isoleucine <=> 3-methyl-2-oxopentanoate + L-glutamate  (cytosol)
   Genes: 525374.3.1376_18.peg
   Rhea 24804; KEGG R02199; MetaNetX MNXR96228

16. Leucine Transaminase (LEUTA), EC 2.6.1.42, 2.6.1.6, 2.6.1.67
   2-Oxoglutarate + L-leucine <=> 4-methyl-2-oxopentanoate + L-glutamate  (cytosol)
   Genes: 525374.3.1376_18.peg
   Rhea 18324; KEGG R01090; MetaNetX MNXR96229

17. Valine Transaminase (VALTA), EC 2.6.1.42, 2.6.1.6
   2-Oxoglutarate + L-valine <=> 3-methyl-2-oxobutanoate + L-glutamate  (cytosol)
   Genes: 525374.3.1376_18.peg
   KEGG R01214; MetaNetX MNXR96230

18. 3-methyl-2-oxobutanoate synthase (3MOBS), EC 2.3.3.13, 4.1.3.12
   3-Carboxy-3-hydroxy-4-methylpentanoate + Coenzyme A + proton <=> 3-methyl-2-oxobutanoate + Acetyl-CoA + Water  (cytosol)
   Genes: 525374.3.2089.peg or 525374.3.2324.peg
   MetaNetX MNXR3135

19. pyruvatethiamin diphosphate acetaldehydetransferase (ACLS_a), EC 2.2.1.6
   proton + Pyruvate + Thiamine diphosphate => Carbon dioxide + Hydroxy ethyl Thiamin diphosphate  (cytosol)
   Genes: (HMPREF0789_RS09910 or WP_002437948.1) or (HMPREF0789_RS01640 and HMPREF0789_RS01635) or HMPREF0789_RS09625 or (HMPREF0789_RS05015 and HMPREF0789_RS05020) or (alsS or EQW00_RS04440) or (HMPREF0789_RS09910 or WP_002437948.1)
   MetaNetX MNXR73600

20. 2-Acetolactate pyruvate-lyase (carboxylating) (ACLS_b), EC 2.2.1.6
   (S)-2-Acetolactate + Thiamine diphosphate <=> Hydroxy ethyl Thiamin diphosphate + Pyruvate  (cytosol)
   Genes: 525374.3.2091_7.peg or 525374.3.2092_6.peg
   MetaNetX MNXR70454

21. acetolactate synthase (ACLS), EC 2.2.1.6
   proton + 2 Pyruvate => (S)-2-Acetolactate + Carbon dioxide  (cytosol)
   Genes: alsS or EQW00_RS04440
   MetaNetX MNXR68259

22. (S)-2-Acetolactate isomerase (ALACI), EC 5.4.99.3, 1.1.1.86
   (S)-2-Acetolactate <=> 2-Oxo-3-hydroxyisovalerate  (cytosol)
   Genes: 525374.3.2090.peg
   MetaNetX MNXR74397

23. ketol-acid reductoisomerase (2,3-dihydroxy-3-methylbutanoate) (KARA3), EC 1.1.1.86
   (R)-2,3-Dihydroxy-3-methylbutanoate + Nicotinamide adenine dinucleotide phosphate <=> 2-Oxo-3-hydroxyisovalerate + proton + Nicotinamide adenine dinucleotide phosphate - reduced  (cytosol)
   Genes: 525374.3.2090.peg
   MetaNetX MNXR74267

24. ketol-acid reductoisomerase (2,3-dihydroxy-3-methylbutanoate) (KARA1), EC 1.1.1.86
   (R)-2,3-Dihydroxy-3-methylbutanoate + Nicotinamide adenine dinucleotide phosphate <=> (S)-2-Acetolactate + proton + Nicotinamide adenine dinucleotide phosphate - reduced  (cytosol)
   Genes: 525374.3.2090.peg
   MetaNetX MNXR69294

25. Lipoamide synthase (LPAMS), EC 1.2.4.1
   S-Acetyldihydrolipoamide + Thiamine diphosphate => Hydroxy ethyl Thiamin diphosphate + lipoamide  (cytosol)
   Genes: HMPREF0789_RS05015 and HMPREF0789_RS05020
   MetaNetX MNXR79609

26. (S)-2-methylbutanoyl-CoA:oxygen 2,3-oxidoreductase (ACOAD20), EC 1.3.8.1
   2 2-methylbutanoyl-CoA(4-) + O2 => 2 2-methylcrotonoyl-CoA(4-) + 2 Water  (cytosol)
   Genes: HMPREF0789_RS08350 or WP_010959264.1
   MetaNetX MNXR79601

27. acyl-CoA dehydrogenase (Isobutiryl-CoA) (ACOADH2), EC 1.3.8.1
   2 isobutyryl-CoA(4-) + O2 => 2 2-Methylprop-2-enoyl-CoA + 2 Water  (cytosol)
   Genes: WP_010959264.1 or HMPREF0789_RS08350
   MetaNetX MNXR428

28. (2S)-alpha-Leucine 2,3-aminomutase (ALAM)
   L-leucine <=> (3R)-beta-Leucine  (cytosol)
   Genes: HMPREF0789_RS05265

29. dihydroxy-acid dehydratase (2,3-dihydroxy-3-methylbutanoate) (DHAD1), EC 4.2.1.9
   (R)-2,3-Dihydroxy-3-methylbutanoate => 3-methyl-2-oxobutanoate + Water  (cytosol)
   Genes: 525374.3.2093.peg
   MetaNetX MNXR68691

30. 3 hydroxyisobutyrate dehydrogenase (HIBD), EC 1.1.1.31
   3-hydroxy-2-methylpropanoate + Nicotinamide adenine dinucleotide => 2-methyl-3-oxopropanoate + proton + Nicotinamide adenine dinucleotide - reduced  (cytosol)
   Genes: EQW00_RS03020 or HMPREF0789_RS10460 or HMPREF0789_RS08660
   MetaNetX MNXR2960

31. (2R,3S)-3-methylmalate:NAD+ oxidoreductase (IPMD2)
   D-erythro-3-Methylmalate + Nicotinamide adenine dinucleotide => 2-Oxobutanoate + Carbon dioxide + Nicotinamide adenine dinucleotide - reduced  (cytosol)
   Genes: 525374.3.2088.peg

32. 3-isopropylmalate dehydrogenase (EC 1.1.1.85) (IPMDr)
   3-Carboxy-2-hydroxy-4-methylpentanoate + Nicotinamide adenine dinucleotide <=> 3-Carboxy-4-methyl-2-oxopentanoate + proton + Nicotinamide adenine dinucleotide - reduced  (cytosol)
   Genes: 525374.3.2088.peg
   MetaNetX MNXR3132

33. 2-Oxo-4-methyl-3-carboxypentanoate decarboxylation (OMCDC), EC 1.1.1.85
   3-Carboxy-4-methyl-2-oxopentanoate + proton => 4-methyl-2-oxopentanoate + Carbon dioxide  (cytosol)
   MetaNetX MNXR3962

34. 3-isopropylmalate dehydratase (IPPMIa), EC 4.2.1.33
   3-Carboxy-2-hydroxy-4-methylpentanoate <=> 2-Isopropylmaleate + Water  (cytosol)
   Genes: 525374.3.2086_16.peg or 525374.3.2087_15.peg or 525374.3.2329_15.peg or 525374.3.2330_16.peg
   MetaNetX MNXR3134

35. 2-isopropylmalate hydratase (IPPMIb), EC 4.2.1.33
   2-Isopropylmaleate + Water <=> 3-Carboxy-3-hydroxy-4-methylpentanoate  (cytosol)
   Genes: 525374.3.2086_16.peg or 525374.3.2087_15.peg or 525374.3.2329_15.peg or 525374.3.2330_16.peg
   MetaNetX MNXR3133

36. 2-Methylacetyl-CoA thiolase (MACCOAT), EC 2.3.1.16
   2-methylacetoacetyl-CoA(4-) + Coenzyme A => Acetyl-CoA + Propanoyl-CoA  (cytosol)
   Genes: HMPREF0789_RS11475 or HMPREF0789_RS07560
   MetaNetX MNXR342

37. L-Valine carboxy-lyase (VALCL)
   proton + L-valine <=> Carbon dioxide + Isobutylamine  (cytosol)
   Genes: EQW00_RS11505 or HMPREF0789_RS00430